bsubtilis (hollowjellyfish0405/GEM-Analysis-gapseq-AlphaGEM-Zebrafish): photorespiration III
Organism: an organism or community that the file does not name
6 reactions and 4 genes.

1. Glycolate:NAD+ oxidoreductase (rxn00512_c0), EC 1.1.1.29
   NAD + Glycolate -> H+ + Glyoxalate + NADH  (cytosol)
   Genes: sp_O32264_O32264 or sp_P35136_P35136

2. D-Glycerate:NAD+ 2-oxidoreductase (rxn01011_c0), EC 1.1.1.29
   NAD + Glycerate <-> H+ + NADH + Hydroxypyruvate  (cytosol)
   Genes: sp_O32264_O32264 or sp_P35136_P35136

3. ATP:(R)-glycerate 3-phosphotransferase (rxn01102_c0), EC 2.7.1.31
   ATP + Glycerate -> H+ + ADP + 3-Phosphoglycerate  (cytosol)
   Genes: sp_P42100_P42100

4. ATP:(R)-glycerate 2-phosphotransferase (rxn08647_c0), EC 2.7.1.165
   ATP + Glycerate -> H+ + ADP + 2-Phospho-D-glycerate  (cytosol)
   Genes: sp_P42100_P42100

5. 5,10-Methylenetetrahydrofolate:glycine hydroxymethyltransferase (rxn00692_c0), EC 2.1.2.1
   H2O + Glycine + 5-10-Methylenetetrahydrofolate <-> L-Serine + Tetrahydrofolate  (cytosol)
   Genes: sp_P39148_P39148

6. 5,10-methylenetetrahydromethanopterin:glycine hydroxymethyltransferase (rxn15964_c0), EC 2.1.2.1
   L-Serine + H4MPT -> H2O + Glycine + 5,10-Methylenetetrahydromethanopterin  (cytosol)
   Genes: sp_P39148_P39148 Closed in the default model.

Genes: sp_O32264_O32264, sp_P35136_P35136, sp_P39148_P39148, sp_P42100_P42100